One subsystem of Lactobacillus paracasei NRIC 0644 (Tjmoutinho/Lactobacillus), a genome-scale metabolic model of Lacticaseibacillus paracasei NRIC 0644: 45 reactions and 48 genes.
The model file names no subsystems; reactions are grouped by the subsystem or pathway that their identifiers have in BiGG, VMH, KEGG or MetaCyc, so a group may be only a fragment of its pathway.

reaction | equation | compartment | EC | gene rule | PMID
ATP:CMP phosphotransferase | ATP + CMP + H+ ⇌ ADP + CDP | cytosol | 2.7.4.14, 2.7.4.25 | 1435038_._3_._peg_._2595 | -
2'-Deoxycytidine diphosphate:oxidized-thioredoxin 2'-oxidoreductase | CDP + trdrd → H2O + dCDP + trdox | cytosol | 1.17.4.1 | (1435038_._3_._peg_._2509 or 1435038_._3_._peg_._526) and 1435038_._3_._peg_._1259 and 1435038_._3_._peg_._2508 | -
ATP:dCDP phosphotransferase | ATP + dCDP ⇌ ADP + dCTP | cytosol | 2.7.4.6 | 1435038_._3_._peg_._1268 | -
dCTP aminohydrolase (dUMP-forming) | 2 H2O + dCTP ⇌ PPi + NH3 + H+ + dUMP | cytosol | 3.5.4.30 | 1435038_._3_._peg_._2461 | -
ATP:deoxyuridine 5'-phosphotransferase | ATP + Deoxyuridine ⇌ ADP + H+ + dUMP | cytosol | 2.7.1.21 | 1435038_._3_._peg_._2845 | -
ATP:dUMP phosphotransferase | ATP + H+ + dUMP ⇌ ADP + dUDP | cytosol | 2.7.4.4, 2.7.4.9 | 1435038_._3_._peg_._1757 | -
ATP:dUDP phosphotransferase | ATP + dUDP ⇌ ADP + dUTP | cytosol | 2.7.4.6 | 1435038_._3_._peg_._1268 | -
dUTP nucleotidohydrolase | H2O + dUTP → PPi + 2 H+ + dUMP | cytosol | 3.6.1.19, 3.6.1.23 | 1435038_._3_._peg_._4075 or 1435038_._3_._peg_._3173 | -
5,10-Methylenetetrahydrofolate:dUMP C-methyltransferase | 5-10-Methylenetetrahydrofolate + dUMP → dTMP + Dihydrofolate | cytosol | 2.1.1.45 | 1435038_._3_._peg_._2604 | -
ATP:thymidine 5'-phosphotransferase | ATP + Thymidine ⇌ ADP + H+ + dTMP | cytosol | 2.7.1.21 | 1435038_._3_._peg_._2845 | -
ATP:dTMP phosphotransferase | ATP + H+ + dTMP ⇌ ADP + dTDP | cytosol | 2.7.4.12, 2.7.4.13, 2.7.4.9 | 1435038_._3_._peg_._3763 | -
ATP:dTDP phosphotransferase | ATP + dTDP ⇌ ADP + TTP | cytosol | 2.7.4.6 | 1435038_._3_._peg_._1268 | -
ATP:dCMP phosphotransferase | ATP + H+ + dCMP ⇌ ADP + dCDP | cytosol | 2.7.4.14, 2.7.4.25 | 1435038_._3_._peg_._2595 | -
NADPH:oxidized-thioredoxin oxidoreductase | NADPH + H+ + trdox ⇌ NADP + trdrd | cytosol | 1.6.4.5, 1.8.1.9 | 1435038_._3_._peg_._1323 or 1435038_._3_._peg_._3142 | -
2'-Deoxyuridine 5'-triphosphate:oxydized-thioredoxin 2'-oxidoreductase | CTP + trdrd → H2O + dCTP + trdox | cytosol | 1.17.4.2 | 1435038_._3_._peg_._127 or 1435038_._3_._peg_._128 or 1435038_._3_._peg_._2288 or 1435038_._3_._peg_._542 | -
2'-Deoxyuridine 5'-triphosphate:oxydized-thioredoxin 2'-oxidoreductase | UTP + trdrd → H2O + dUTP + trdox | cytosol | 1.17.4.2 | 1435038_._3_._peg_._127 or 1435038_._3_._peg_._128 or 1435038_._3_._peg_._2288 or 1435038_._3_._peg_._542 | -
2'-Deoxyuridine 5'-diphosphate:oxidized-thioredoxin 2'-oxidoreductase | UDP + trdrd → H2O + dUDP + trdox | cytosol | 1.17.4.1 | (1435038_._3_._peg_._2509 or 1435038_._3_._peg_._526) and 1435038_._3_._peg_._1259 and 1435038_._3_._peg_._2508 | -
ATP:CDP phosphotransferase | ATP + CDP ⇌ ADP + CTP | cytosol | 2.7.4.6 | 1435038_._3_._peg_._1268 | -
UTP:ammonia ligase(ADP-forming) | ATP + NH3 + UTP ⇌ ADP + Phosphate + CTP + 2 H+ | cytosol | 6.3.4.2 | (1435038_._3_._peg_._2056 or 1435038_._3_._peg_._538 or 1435038_._3_._peg_._539) or 1435038_._3_._peg_._3290 | -
dCMP aminohydrolase | H2O + H+ + dCMP → NH3 + dUMP | cytosol | 3.5.4.12 | 1435038_._3_._peg_._2523 or 1435038_._3_._peg_._45 | -
(S)-Dihydroorotate amidohydrolase | H2O + S-Dihydroorotate ⇌ H+ + N-Carbamoyl-L-aspartate | cytosol | 3.5.2.3 | 1435038_._3_._peg_._2677 | -
ITP:cytidine 5'-phosphotransferase | ITP + Cytidine ⇌ CMP + H+ + IDP | cytosol | 2.7.1.48 | 1435038_._3_._peg_._2595 | -
ITP:uridine 5'-phosphotransferase | ITP + Uridine ⇌ H+ + IDP + UMP | cytosol | 2.7.1.48 | 1435038_._3_._peg_._1605 | -
GTP:uridine 5'-phosphotransferase | GTP + Uridine ⇌ GDP + H+ + UMP | cytosol | 2.7.1.48 | 1435038_._3_._peg_._1605 | -
ATP:UMP phosphotransferase | ATP + H+ + UMP ⇌ ADP + UDP | cytosol | 2.7.4.14, 2.7.4.22, 2.7.4.4 | 1435038_._3_._peg_._4267 or 1435038_._3_._peg_._1757 | -
ATP:uridine 5'-phosphotransferase | ATP + Uridine ⇌ ADP + H+ + UMP | cytosol | 2.7.1.48 | 1435038_._3_._peg_._1605 | -
GTP:cytidine 5'-phosphotransferase | GTP + Cytidine ⇌ GDP + CMP + H+ | cytosol | 2.7.1.-, 2.7.1.48 | 1435038_._3_._peg_._1605 | -
2',3'-Cyclic CMP 3'-nucleotidohydrolase | H2O + 2',3'-Cyclic CMP → H+ + 3'-CMP | cytosol | 3.1.4.16 | 1435038_._3_._peg_._2577 | -
2',3'-Cyclic UMP 3'-nucleotidohydrolase | H2O + 2',3'-Cyclic UMP → H+ + 3'-UMP | cytosol | 3.1.4.16 | 1435038_._3_._peg_._2577 | -
hydrogen-carbonate:L-glutamine amido-ligase (ADP-forming, carbamate-phosphorylating) | H2O + 2 ATP + L-Glutamine + H2CO3 → 2 ADP + Phosphate + L-Glutamate + 2 H+ + Carbamoylphosphate | cytosol | 6.3.5.5 | 1435038_._3_._peg_._2675 and 1435038_._3_._peg_._2676 | -
Carbamoyl-phosphate:L-aspartate carbamoyltransferase | L-Aspartate + Carbamoylphosphate → Phosphate + H+ + N-Carbamoyl-L-aspartate | cytosol | 2.1.3.2 | 1435038_._3_._peg_._2678 | -
ATP:cytidine 5'-phosphotransferase | ATP + Cytidine ⇌ ADP + CMP + H+ | cytosol | 2.7.1.-, 2.7.1.213, 2.7.1.48 | 1435038_._3_._peg_._1605 | -
Deoxycytidine aminohydrolase | H2O + H+ + Deoxycytidine → NH3 + Deoxyuridine | cytosol | 3.5.4.14, 3.5.4.5 | 1435038_._3_._peg_._2461 or 1435038_._3_._peg_._1686 | -
deoxyuridine:orthophosphate 2-deoxy-D-ribosyltransferase | Phosphate + Deoxyuridine ⇌ Uracil + deoxyribose-1-phosphate | cytosol | 2.4.2.1, 2.4.2.23, 2.4.2.3 | (1435038_._3_._peg_._205 or 1435038_._3_._peg_._3910) or (1435038_._3_._peg_._1814 or 1435038_._3_._peg_._3712) | -
uracil hydro-lyase (adding D-ribose 5-phosphate;pseudouridine-5'-phosphate-forming) | Uracil + ribose-5-phosphate → H2O + Pseudouridine 5'-phosphate | cytosol | 3.2.-.-, 4.2.1.70 | 1435038_._3_._peg_._2589 and 1435038_._3_._peg_._2681 and 1435038_._3_._peg_._3154 | -
UMP:diphosphate phospho-alpha-D-ribosyltransferase | Uracil + PRPP → PPi + H+ + UMP | cytosol | 2.4.2.9 | 1435038_._3_._peg_._2680 and 1435038_._3_._peg_._2850 | -
Uridine:phosphate alpha-D-ribosyltransferase | Phosphate + Uridine ⇌ Uracil + Ribose 1-phosphate | cytosol | 2.4.2.2, 2.4.2.3 | 1435038_._3_._peg_._1814 or 1435038_._3_._peg_._3712 | -
Cytidine:orthophosphate alpha-D-ribosyltransferase | Phosphate + Cytidine ⇌ Cytosine + Ribose 1-phosphate | cytosol | 2.4.2.2 | 1435038_._3_._peg_._1814 or 1435038_._3_._peg_._3712 | -
(S)-dihydroorotate:fumarate oxidoreductase | O2 + S-Dihydroorotate → H2O2 + Orotate | cytosol | 1.3.3.1, 1.3.98.1 | 1435038_._3_._peg_._1669 | -
Orotidine-5'-phosphate:diphosphate phospho-alpha-D-ribosyl-transferase | PRPP + Orotate → PPi + H+ + Orotidylic acid | cytosol | 2.4.2.10 | 1435038_._3_._peg_._2672 or 1435038_._3_._peg_._1536 | -
orotidine-5'-phosphate carboxy-lyase (UMP-forming) | H+ + Orotidylic acid → CO2 + UMP | cytosol | 4.1.1.23 | 1435038_._3_._peg_._2673 or 1435038_._3_._peg_._389 or 1435038_._3_._peg_._821 | -
Cytidine aminohydrolase | H2O + H+ + Cytidine → NH3 + Uridine | cytosol | 3.5.4.5 | 1435038_._3_._peg_._2461 or 1435038_._3_._peg_._1686 | -
ATP:UDP phosphotransferase | ATP + UDP ⇌ ADP + UTP | cytosol | 2.7.4.6 | 1435038_._3_._peg_._1268 | -
UTP:L-glutamine amido-ligase (ADP-forming) | H2O + ATP + L-Glutamine + UTP → ADP + Phosphate + L-Glutamate + CTP + 2 H+ | cytosol | 6.3.4.2 | (1435038_._3_._peg_._2056 or 1435038_._3_._peg_._538 or 1435038_._3_._peg_._539) or 1435038_._3_._peg_._3290 | -
UTP:cytidine 5'-phosphotransferase | UTP + Cytidine ⇌ UDP + CMP + H+ | cytosol | 2.7.1.48 | 1435038_._3_._peg_._1605 | -

Genes: 1435038_._3_._peg_._2595, 1435038_._3_._peg_._1268, 1435038_._3_._peg_._127, 1435038_._3_._peg_._128, 1435038_._3_._peg_._2288, 1435038_._3_._peg_._542, 1435038_._3_._peg_._2673, 1435038_._3_._peg_._389, 1435038_._3_._peg_._821, 1435038_._3_._peg_._2523, 1435038_._3_._peg_._45, 1435038_._3_._peg_._2672, 1435038_._3_._peg_._1536, 1435038_._3_._peg_._2677, 1435038_._3_._peg_._1605, 1435038_._3_._peg_._2577, 1435038_._3_._peg_._2845, 1435038_._3_._peg_._2589, 1435038_._3_._peg_._2681, 1435038_._3_._peg_._3154, 1435038_._3_._peg_._2680, 1435038_._3_._peg_._2850, 1435038_._3_._peg_._2056, 1435038_._3_._peg_._538, 1435038_._3_._peg_._539, 1435038_._3_._peg_._3290, 1435038_._3_._peg_._2678, 1435038_._3_._peg_._2675, 1435038_._3_._peg_._2676, 1435038_._3_._peg_._2461, 1435038_._3_._peg_._1814, 1435038_._3_._peg_._3712, 1435038_._3_._peg_._1757, 1435038_._3_._peg_._1686, 1435038_._3_._peg_._1669, 1435038_._3_._peg_._2509, 1435038_._3_._peg_._526, 1435038_._3_._peg_._1259, 1435038_._3_._peg_._2508, 1435038_._3_._peg_._4267, 1435038_._3_._peg_._205, 1435038_._3_._peg_._3910, 1435038_._3_._peg_._4075, 1435038_._3_._peg_._3173, 1435038_._3_._peg_._3763, 1435038_._3_._peg_._1323, 1435038_._3_._peg_._3142, 1435038_._3_._peg_._2604

Subsystem: Pyrimidine metabolism